Phenylalanine metabolism in Listeria monocytogenes serotype 4b str. 81-0592
Subsystem of 1196160.3 (emmamglass/PATHGENN), a genome-scale metabolic model of Listeria monocytogenes serotype 4b str. 81-0592. It holds 15 reactions and 23 genes.
The model file names no subsystems; reactions are grouped by the subsystem or pathway that their identifiers have in BiGG, VMH, KEGG or MetaCyc, so a group may be only a fragment of its pathway.
The model names genes by KEGG entries, such as alf:CFBP5473_01415. These are probably homologs, not this organism's own genes.

reaction | equation | compartment | EC | gene rule | PMID
rxn01037_c: N-Benzoylglycine amidohydrolase | Hippurate + H2O <=> Benzoate + Glycine | cytosol | 3.5.1.32 | alf:CFBP5473_01415 or pao:Pat9b_5808 | -
rxn37816_c: 2,3-Dehydroadipyl-Coa Hydratase | (3S)-3-Hydroxyadipyl-CoA <=> 5-Carboxy-2-pentenoyl-CoA + H2O | cytosol | 4.2.1.17 | dex:HWD60_13890 | -
rxn32711_c: Acetaldehyde Dehydrogenase (Acetylating) | NAD + CoA + Acetaldehyde <=> NADH + Acetyl-CoA + H+ | cytosol | 1.2.1.10 | lmn:LM5578_1252 or lmf:LMOf2365_1656 | -
rxn00598_c: Succinyl-CoA:acetyl-CoA C-acyltransferase | Acetyl-CoA + Succinyl-CoA <=> 3-Oxoadipyl-CoA + CoA | cytosol | 2.3.1.-, 2.3.1.16, 2.3.1.174 | - | -
rxn04750_c: (S)-3-hydroxyacyl-CoA:NAD+ oxidoreductase | (3S)-3-Hydroxyadipyl-CoA + NAD <=> NADH + H+ + 3-Oxoadipyl-CoA | cytosol | 1.1.1.157, 1.1.1.35 | - | -
rxn33688_c: Caffeoyl-CoA O-methyltransferase | Caffeoyl-CoA + S-Adenosyl-L-methionine <=> Feruloyl-CoA + S-Adenosyl-homocysteine + H+ | cytosol | 2.1.1.104 | bce:BC4378 | -
rxn01610_c: Phenylpropanoate:NAD+ delta2-oxidoreductase | (E)-Cinnamate + NADH + H+ <=> Phenylpropanoate + NAD | cytosol | 1.3.1.31 | tep:TepRe1_1798 or amo:Anamo_0184 | -
rxn00540_c: 4-Hydroxy-2-Oxopentanoate Pyruvate-Lyase (Acetaldehyde-Forming) | Pyruvate + Acetaldehyde <=> 4-Hydroxy-2-oxovalerate | cytosol | 4.1.3.39 | - | -
rxn04999_c: phenylacetyl-CoA:quinone oxidoreductase | 2 Chinone + Phenylacetyl-CoA + H2O <=> Phenylglyoxylyl-CoA + 2 Quinol | cytosol | 1.17.5.1 | aza:AZKH_2905 | -
rxn05047_c: phenylglyoxylyl-CoA hydrolase | H2O + Phenylglyoxylyl-CoA => Benzoylformate + CoA + H+ | cytosol | 3.1.2.25 | aza:AZKH_2905 | -
rxn30045_c: Phenylacetate-Coa Ligase | PACT + ATP + CoA => PPi + AMP + 2 H+ + Phenylacetyl-CoA | cytosol | 6.2.1.30 | dwd:DSCW_47150 or dov:DSCO28_35770 or dba:Dbac_1405 or dalk:DSCA_28400 | -
rxn32389_c: 2-phenylacetamide amidohydrolase | 2-Phenylacetamide + H2O + H+ <=> NH3 + PACT | cytosol | 3.5.1.4 | lagg:B0E33_10030 or fbt:D770_25305 or lmf:LMOf2365_2576 or lmf:LMOf2365_0866 | -
rxn38254_c: Phenylalanine Transaminase | L-Glutamate + Phenylpyruvate <=> 2-Oxoglutarate + L-Phenylalanine | cytosol | 2.6.1.1, 2.6.1.5, 2.6.1.57 | mdv:C5Q96_00430 or pfu:PF0522 or srd:SD10_01250 or lmf:LMOf2365_1926 or lmf:LMOf2365_1954 | -
rxn01156_c: D-Phenylalanine:2-oxoglutarate aminotransferase | D-Phenylalanine + 2-Oxoglutarate <=> Phenylpyruvate + D-Glutamate | cytosol | 2.6.1.21 | lmf:LMOf2365_1641 | -
rxn00489_c: L-Phenylalanine:oxygen 2-oxidoreductase (decarboxylating) | O2 + L-Phenylalanine => 2-Phenylacetamide + H2O + CO2 | cytosol | 1.11.1.21, 1.11.1.7, 1.13.12.9 | - | -

Genes: alf:CFBP5473_01415, pao:Pat9b_5808, aza:AZKH_2905, dwd:DSCW_47150, dov:DSCO28_35770, dba:Dbac_1405, dalk:DSCA_28400, dex:HWD60_13890, lagg:B0E33_10030, fbt:D770_25305, lmf:LMOf2365_2576, lmf:LMOf2365_0866, mdv:C5Q96_00430, pfu:PF0522, srd:SD10_01250, lmf:LMOf2365_1926, lmf:LMOf2365_1954, lmf:LMOf2365_1641, lmn:LM5578_1252, lmf:LMOf2365_1656, bce:BC4378, tep:TepRe1_1798, amo:Anamo_0184